One subsystem of Model Exported from COBRA Toolbox (emilpaulitz/PCM), a genome-scale metabolic model of an organism or community that the file does not name: 4 reactions and 2 genes.

reaction | equation | compartment | EC | gene rule | PMID
(S)-malate:NAD+ oxidoreductase | Malate + NAD+ => NADH + Oxaloacetate + H+, proton | chloroplast | 1.1.1.37 | ATAre_1_3G42780 | -
(S)-malate:NAD+ oxidoreductase (reversible) | NADH + Oxaloacetate + H+, proton => Malate + NAD+ | chloroplast | 1.1.1.37 | ATAre_1_3G42780 | -
(S)-malate:NADP+ oxidoreductase | NADP+ + Malate => NADPH + Oxaloacetate + H+, proton | chloroplast | 1.1.1.82 | ATAre_1_5G56120 | -
(S)-malate:NADP+ oxidoreductase (reversible) | NADPH + Oxaloacetate + H+, proton => NADP+ + Malate | chloroplast | 1.1.1.82 | ATAre_1_5G56120 | -

Subsystem: MetaCyc:malate-oxaloacetate shuttle II